GCA_000742135.1 (dienerlab/2026_strain_course): 4-amino-2-methyl-5-diphosphomethylpyrimidine biosynthesis
Organism: an organism or community that the file does not name
3 reactions and 2 genes.

reaction | equation | compartment | EC | gene rule | PMID
rxn08131_c0: 4-amino-2-methyl-5-phosphomethylpyrimidine synthetase | H2O + NAD + AIR → 4 H+ + NADH + 2 Formate + 4-Amino-5-phosphomethyl-2-methylpyrimidine | cytosol | 4.1.99.17 | KN046818_1_4840 | -
rxn03108_c0: ATP:4-amino-2-methyl-5-phosphomethylpyrimidine phosphotransferase | H+ + ATP + 4-Amino-5-phosphomethyl-2-methylpyrimidine ⇌ ADP + 4-Amino-2-methyl-5-diphosphomethylpyrimidine | cytosol | 2.7.4.7 | KN046818_1_4048 | -
rxn20643_c0: thiC (gene name) | S-Adenosyl-L-methionine + AIR → 2 H+ + L-Methionine + Formate + 4-Amino-5-phosphomethyl-2-methylpyrimidine + 5'-Deoxyadenosine + CO | cytosol | 4.1.99.17 | KN046818_1_4840 | -